One subsystem of blankName (QuantitativeBiology/ai-hackathon-humangem), a genome-scale metabolic model of Homo sapiens: 76 reactions and 71 genes.

- ADP + CTP <-> ATP + CDP in the mitochondria. ATP:CDP phosphotransferase (EC 2.7.4.6), encoded by NME3 or NME4 or NME7 or NME6 or NME1 or NME2. PMID 132087. Rhea 25240, 25237; KEGG R00570; MetaNetX MNXR101936.
- ADP + dCTP <-> ATP + dCDP in the cytosol. ATP:dCDP phosphotransferase (EC 2.7.4.6), encoded by NME3 or NME4 or NME7 or NME6 or NME1 or NME2. PMID 11768308, 2546816, 2832402. Rhea 27681, 27678; KEGG R02326; MetaNetX MNXR101939.
- ADP + dCDP <-> ATP + dCMP in the cytosol. ATP:dCMP phosphotransferase (EC 2.7.4.14), encoded by CMPK1. PMID 10462544, 11912132. Rhea 25097, 25094; KEGG R01665; MetaNetX MNXR97053.
- dCMP + H2O -> deoxycytidine + Pi in the cytosol. 2'-deoxycytidine 5'-monophosphate phosphohydrolase (EC 3.1.3.5), encoded by ACP3 or NT5C2 or NT5C1A or NT5C3A or NT5C or NT5E or NT5C3B or RBAK or NT5C1B or NT5M. PMID 11690631, 17405878, 6284244, 7999131. Rhea 29363; KEGG R01664; MetaNetX MNXR102033.
- ATP + deoxycytidine -> ADP + dCMP + H+ in the cytosol. ATP:deoxycitidine 5'-phosphotransferase (EC 2.7.1.74), encoded by DCK. PMID 12036920, 1657002, 213049, 8399394, 9342341, 9593124. Rhea 46040; KEGG R01666; MetaNetX MNXR95433.
- deoxycytidine + H2O -> deoxyuridine + NH3 in the cytosol. deoxycytidine aminohydrolase (EC 3.5.4.14), encoded by AICDA or CDA. Rhea 13433; KEGG R02485; MetaNetX MNXR97207.
- deoxyuridine + dGTP -> dGDP + dUMP + H+ in the cytosol. MAR06623 (EC 2.7.1.21), encoded by TK1. PMID 11812127. MetaNetX MNXR103518.
- dUMP + H2O -> deoxyuridine + Pi in the cytosol. 2'-deoxyuridine 5'-monophosphate phosphohydrolase (EC 3.1.3.-), encoded by NT5C or NT5M. Rhea 29355; KEGG R02102; MetaNetX MNXR102028.
- 5,10-methylene-THF + dUMP <-> dihydrofolate + dTMP in the cytosol. 5,10-Methylenetetrahydrofolate:dUMP C-methyltransferase (EC 2.1.1.45), encoded by TYMS. PMID 15375535, 15992031, 34155, 3567221, 8621617. Rhea 12107, 12104; KEGG R02101; MetaNetX MNXR104889.
- dTMP + H2O -> Pi + thymidine in the cytosol. thymidylate 5'-phosphohydrolase (EC 3.1.3.5, 3.1.3.35), encoded by ACP3 or NT5C2 or NT5C1A or NT5C3A or NT5C or NT5E or NT5C3B or RBAK or NT5C1B or NT5M. PMID 14235544, 15262124, 15990964. Rhea 11081, 11080; KEGG R01569; MetaNetX MNXR102035.
- 2-deoxy-D-ribose-1-phosphate + thymine <-> Pi + thymidine in the cytosol. thymidine:phosphate deoxy-alpha-D-ribosyltransferase (EC 2.4.2.1, 2.4.2.4), encoded by TYMP. PMID 15262124, 15990964. Rhea 16040, 16037; KEGG R01570; MetaNetX MNXR104887.
- ADP + dTDP <-> ATP + dTMP in the cytosol. ATP:dTMP phosphotransferase (EC 2.7.4.12, 2.7.4.9), encoded by DTYMK. PMID 8845311. Rhea 13520, 13517; KEGG R02094; MetaNetX MNXR97804.
- ATP + dUDP -> ADP + dUTP in the mitochondria. ATP:dUDP phosphotransferase (EC 2.7.4.6), encoded by NME3 or NME4 or NME7 or NME6 or NME1 or NME2. PMID 132087. Rhea 28583, 28582; KEGG R02331; MetaNetX MNXR101938.
- dUTP + H2O -> dUMP + H+ + PPi in the mitochondria. dUTP nucleotidohydrolase (EC 3.6.1.23, 3.6.1.19), encoded by ITPA or DUT. PMID 8631816. Rhea 10249, 10248; KEGG R02100; MetaNetX MNXR97822.
- dUTP + H2O + oxidized thioredoxin <-> thioredoxin + UTP in the mitochondria. 2'-deoxyuridine 5'-triphosphate:oxydized-thioredoxin 2'-oxidoreductase (EC 1.17.4.1), encoded by (RRM2B and TXN2 and RRM1 and RRM2) or (RRM2B and TXN and RRM1 and RRM2). PMID 6997299, 8483833. KEGG R02023.
- dADP + dTTP <-> dATP + dTDP in the mitochondria. MAR06615 (EC 2.7.4.6), encoded by NME3 or NME4 or NME7 or NME6 or NME1 or NME2. PMID 3026468. MetaNetX MNXR103447.
- dADP + dTDP <-> dATP + dTMP in the mitochondria. MAR06612 (EC 2.7.4.9), encoded by DTYMK. PMID 8024690. MetaNetX MNXR103446.
- dTMP + H2O -> Pi + thymidine in the mitochondria. thymidylate 5'-phosphohydrolase (EC 3.1.3.5, 3.1.3.35), encoded by ACP3 or NT5C2 or NT5C1A or NT5C3A or NT5C or NT5E or NT5C3B or RBAK or NT5C1B or NT5M. PMID 14235544, 15262124, 15990964. Rhea 11081, 11080; KEGG R01569; MetaNetX MNXR102035.
- ATP + dTMP -> ADP + dTDP in the mitochondria. DTMP Kinase in Mitochondria, encoded by DTYMK. PMID 17403938. Rhea 13518, 13517; MetaNetX MNXR97804.
- dADP + dTTP <-> dATP + dTDP in the nucleus. MAR06616 (EC 2.7.4.6), encoded by NME3 or NME4 or NME7 or NME6 or NME1 or NME2. PMID 3026468. MetaNetX MNXR103447.
- dADP + dTDP <-> dATP + dTMP in the nucleus. MAR06613 (EC 2.7.4.9), encoded by DTYMK. PMID 8024690. MetaNetX MNXR103446.
- 2-methyl-3-oxopropanoate + alanine <-> D-3-amino-isobutanoate + pyruvate in the mitochondria. (R)-3-Amino-2-methylpropanoate:pyruvate aminotransferase (EC 2.6.1.40), encoded by AGXT2. PMID 5773299. Rhea 18393; KEGG R02050; MetaNetX MNXR107287, MNXR97068.
- H+ + NADPH + oxidized thioredoxin -> NADP+ + thioredoxin in the cytosol. NADPH:oxidized-thioredoxin oxidoreductase (EC 1.8.1.9), encoded by TXNRD3 or TXNRD1. PMID 10462449, 11060283, 15110392. Rhea 20345; KEGG R02016; MetaNetX MNXR104766.
- ADP + UDP <-> ATP + UMP in the cytosol. ATP:UMP phosphotransferase (EC 2.7.4.14, 2.7.4.4), encoded by CMPK1. PMID 10462544, 11912132, 132087, 7581800, 8867780. Rhea 24403, 24400; KEGG R00158; MetaNetX MNXR105118.
- H2O + UMP -> Pi + uridine in the cytosol. uridine 5'-monophosphate phosphohydrolase (EC 3.1.3.5), encoded by NT5C2 or NT5C1A or NT5C3A or NT5C or NT5E or NT5C3B or NT5C1B or NT5M. Rhea 29360, 29359; KEGG R00963; MetaNetX MNXR102032.
- ITP + uridine -> H+ + IDP + UMP in the cytosol. MAR03969 (EC 2.7.1.48), encoded by UCK1 or UCK2. KEGG R00970; MetaNetX MNXR105164.
- Pi + uridine <-> ribose-1-phosphate + uracil in the cytosol. uridine:phosphate alpha-D-ribosyltransferase (EC 2.4.2.3), encoded by UPP2 or UPP1. PMID 8339277. Rhea 24388; KEGG R01876; MetaNetX MNXR103377.
- PRPP + uracil -> PPi + UMP in the cytosol. UMP:diphosphate phospho-alpha-D-ribosyltransferase (EC 2.4.2.9), encoded by UPRT. Rhea 13017; KEGG R00966.
- 5,6-Dihydrouracil + NADP+ <-> H+ + NADPH + uracil in the cytosol. 5,6-Dihydrouracil:NADP+ oxidoreductase (EC 1.3.1.2), encoded by DPYD. PMID 15450176, 8429016. Rhea 18096, 18093; KEGG R00978; MetaNetX MNXR97814.
- H2O + pseudouridine-5-phosphate <-> ribose-5-phosphate + uracil in the cytosol. uracil hydro-lyase (adding D-ribose 5-phosphate (EC 4.2.1.70), encoded by RPUSD4. Rhea 18337; KEGG R01055; MetaNetX MNXR106808.
- ATP + uridine -> ADP + H+ + UMP in the cytosol. ATP:uridine 5'-phosphotransferase (EC 2.7.1.48), encoded by UCK1 or UCK2 or UCKL1. PMID 11306702, 9923963. Rhea 16826, 16825; KEGG R00964; MetaNetX MNXR105162.
- dUTP + uridine -> dUDP + H+ + UMP in the cytosol. MAR05352 (EC 2.7.1.48), encoded by UCK1 or UCK2 or UCKL1. PMID 11306702, 11494055, 64250, 9923963. KEGG R02332; MetaNetX MNXR97823.
- ADP + dUTP <-> ATP + dUDP in the cytosol. ATP:dUDP phosphotransferase (EC 2.7.4.6), encoded by NME3 or NME4 or NME7 or NME6 or NME1 or NME2. PMID 132087. Rhea 28585, 28582; KEGG R02331; MetaNetX MNXR101938.
- 2 ATP + glutamine + H2O + HCO3- -> 2 ADP + carbamoyl-phosphate + glutamate + 2 H+ + Pi in the cytosol. HCO3-:L-glutamine amido-ligase (ADP-forming, carbamate-phosphorylating) (EC 6.3.5.5), encoded by CAD. PMID 2472341, 29209, 8089153. Rhea 18633; KEGG R00575; MetaNetX MNXR96485.
- H+ + N-carbamoyl-L-aspartate + Pi <-> aspartate + carbamoyl-phosphate in the cytosol. carbamoyl-phosphate:L-aspartate carbamoyltransferase (EC 2.1.3.2), encoded by CAD. PMID 13319326, 29209. Rhea 20013; KEGG R01397; MetaNetX MNXR96080.
- H2O + UDP -> H+ + Pi + UMP in the endoplasmic reticulum. UDP phosphohydrolase (EC 3.6.1.5, 3.6.1.6), encoded by ENTPD2 or ENTPD1 or ENTPD3 or CANT1 or ENTPD5 or ENTPD8 or ENTPD4 or ENTPD6. PMID 10858452. Rhea 64877, 64876; KEGG R00155; MetaNetX MNXR101931.
- H2O + UDP -> H+ + Pi + UMP in the extracellular. UDP phosphohydrolase (EC 3.6.1.5, 3.6.1.6), encoded by ENTPD2 or ENTPD1 or ENTPD3 or CANT1 or ENTPD5 or ENTPD8 or ENTPD4 or ENTPD6. PMID 10858452. Rhea 64877, 64876; KEGG R00155; MetaNetX MNXR101931.
- H2O + UDP-glucose -> glucose-1-phosphate + 2 H+ + UMP in the cytosol. UDP-glucose glucophosphohydrolase (EC 3.6.1.8, 3.6.1.9, 3.6.1.45), encoded by ENPP3 or NUDT14 or ENPP1. PMID 11579996, 11946484, 12429023, 12846830, 1315502, 2822037, 2848456, 3001038, 4403504, 7532398, 7860751, 8001561. KEGG R00287; MetaNetX MNXR105070.
- CMP + H2O -> cytidine + Pi in the cytosol. cytidine-5'-monophosphate phosphohydrolase (EC 3.1.3.5), encoded by ACP3 or NT5C2 or NT5C1A or NT5C3A or NT5C or NT5E or NT5C3B or RBAK or NT5C1B or NT5M. PMID 7479738. Rhea 29368, 29367; KEGG R00511; MetaNetX MNXR102034.
- cytidine + GTP -> CMP + GDP + H+ in the cytosol. GTP:cytidine 5'-phosphotransferase (EC 2.7.1.-), encoded by FAM20B or FN3KRP or NOL9 or FN3K or FGGY. Rhea 28163, 28162; KEGG R00517.
- cytidine + H2O -> NH3 + uridine in the cytosol. Cytidine aminohydrolase (EC 3.5.4.5), encoded by AICDA or CDA or APOBEC4. PMID 17066440, 17560270, 17640070, 17672864, 18306229. Rhea 16069; KEGG R01878; MetaNetX MNXR97039.
- cytidine + dUTP -> CMP + dUDP + H+ in the cytosol. MAR04676 (EC 2.7.1.48), encoded by UCK1 or UCK2 or UCKL1. PMID 11306702, 9923963. KEGG R02372; MetaNetX MNXR97821.
- CMP + H2O -> cytidine + Pi in the extracellular. cytidine-5'-monophosphate phosphohydrolase (EC 3.1.3.5), encoded by ACP3 or NT5C2 or NT5C1A or NT5C3A or NT5C or NT5E or NT5C3B or RBAK or NT5C1B or NT5M. PMID 7479738. Rhea 29368, 29367; KEGG R00511; MetaNetX MNXR102034.
- CTP + H2O -> CDP + H+ + Pi in the extracellular. CTP phosphohydrolase (EC 3.6.1.5), encoded by ENTPD1 or ENTPD3 or ENTPD8. PMID 15652174, 16752921, 17095758. Rhea 29388, 29387; KEGG R00569; MetaNetX MNXR102045.
- CDP + H2O -> CMP + H+ + Pi in the extracellular. CDP phosphohydrolase (EC 3.6.1.5), encoded by ENTPD1 or ENTPD3 or ENTPD8. PMID 15652174, 16752921, 17095758. Rhea 64881, 64880; KEGG R00514; MetaNetX MNXR96559.
- H+ + PEP + UDP -> pyruvate + UTP in the cytosol. UTP:pyruvate 2-O-phosphotransferase (EC 2.7.1.40), encoded by PKM or PKLR. PMID 1009117, 7154942. Rhea 56950, 56948; KEGG R00659; MetaNetX MNXR103372.
- dTDP + H+ + PEP <-> dTTP + pyruvate in the cytosol. MAR06627 (EC 2.7.1.40), encoded by PKM or PKLR. PMID 8967971, 10585400.
- dADP + dTTP <-> dATP + dTDP in the cytosol. MAR06614 (EC 2.7.4.6), encoded by NME3 or NME4 or NME7 or NME6 or NME1 or NME2. PMID 3026468. MetaNetX MNXR103447.
- ADP + dTTP <-> ATP + dTDP in the cytosol. ATP:dTDP phosphotransferase (EC 2.7.4.6), encoded by NME3 or NME4 or NME7 or NME6 or NME1 or NME2. PMID 132087. Rhea 27685, 27682; KEGG R02093; MetaNetX MNXR101937.
- ADP + UTP <-> ATP + UDP in the cytosol. ATP:UDP phosphotransferase (EC 2.7.4.6), encoded by NME3 or NME4 or NME7 or NME6 or NME1 or NME2. PMID 132087. Rhea 25101, 25098; KEGG R00156; MetaNetX MNXR101935.
- ATP + NH3 + UTP -> ADP + CTP + H+ + Pi in the cytosol. UTP:ammonia ligase (ADP-forming) (EC 6.3.4.2), encoded by CTPS2 or CTPS1. PMID 10064135, 7695960, 8365402, 932036. Rhea 16597; KEGG R00571; MetaNetX MNXR96944.
- ADP + CTP <-> ATP + CDP in the cytosol. ATP:CDP phosphotransferase (EC 2.7.4.6), encoded by NME3 or NME4 or NME7 or NME6 or NME1 or NME2. PMID 132087. Rhea 25240, 25237; KEGG R00570; MetaNetX MNXR101936.
- ATP + glutamine + H2O + UTP -> ADP + CTP + glutamate + 2 H+ + Pi in the cytosol. UTP:L-glutamine amido-ligase (ADP-forming) (EC 6.3.4.2), encoded by CTPS2 or CTPS1. PMID 16820675, 932036. Rhea 26426; KEGG R00573; MetaNetX MNXR96945.
- H2O + UTP -> H+ + PPi + UMP in the extracellular. uridine triphosphate pyrophosphohydrolase (EC 3.6.1.19), encoded by ITPA. PMID 15652174, 16752921, 17095758. Rhea 29396, 29395; KEGG R00662; MetaNetX MNXR102055.
- 5,6-Dihydrouracil + H2O -> 3-ureidopropionate + H+ in the cytosol. 5,6-Dihydrouracil amidohydrolase (EC 3.5.2.2), encoded by DPYSL2 or DPYS. PMID 2827580. Rhea 16121; KEGG R02269; MetaNetX MNXR97432.
- H+ + NADH + thymine -> dihydrothymine + NAD+ in the cytosol. 5,6-dihydrothymine:NAD+ oxidoreductase (EC 1.3.1.2), encoded by DPYD. PMID 1260500, 8615641. Rhea 28791; KEGG R01414; MetaNetX MNXR105323.
- dihydrothymine + H2O -> 3-ureidoisobutyrate + H+ in the cytosol. (R)-5,6-dihydrothymine amidohydrolase (EC 3.5.2.2), encoded by DPYS. PMID 17065093. KEGG R03055; MetaNetX MNXR107917, MNXR97433.
- 3-ureidoisobutyrate + H+ + H2O -> CO2 + D-3-amino-isobutanoate + NH3 in the cytosol. (R)-3-ureidoisobutyrate amidohydrolase (EC 3.5.1.6), encoded by UPB1. PMID 10542323, 3678231, 11508704, 5773299. KEGG R04666; MetaNetX MNXR109033, MNXR96346.
- H+ + NADH + thymine -> dihydrothymine + NAD+ in the mitochondria. 5,6-dihydrothymine:NAD+ oxidoreductase (EC 1.3.1.2), encoded by DPYD. PMID 1260500, 8615641. Rhea 28791; KEGG R01414; MetaNetX MNXR105323.
- H+ + NADPH + thymine -> dihydrothymine + NADP+ in the cytosol. 5,6-Dihydrothymine:NADP+ oxidoreductase (EC 1.3.1.2), encoded by DPYD. PMID 15450176. Rhea 58284; KEGG R01415; MetaNetX MNXR106979, MNXR97815.
- (S)-dihydroorotate + H2O <-> H+ + N-carbamoyl-L-aspartate in the cytosol. (S)-dihydroorotate amidohydrolase (EC 3.5.2.3), encoded by CAD. PMID 2903106, 4831620. Rhea 24299, 24296; KEGG R01993; MetaNetX MNXR97428.
- (S)-dihydroorotate + FMN <-> orotate + FMNH2 in the cytosol. (S)-dihydroorotate:NAD+ oxidoreductase (EC 1.3.5.2, 1.3.1.14), encoded by DHODH. PMID 184741, 199900, 216313, 2540819, 3733756, 6186531, 7196415, 8925840, 9179295. Rhea 13513; KEGG R01869; MetaNetX MNXR97423, MNXR97424.
- orotate + PRPP -> orotidine-5-phosphate + PPi in the cytosol. Orotidine-5'-phosphate:diphosphate phospho-alpha-D-ribosyl-transferase (EC 2.4.2.10), encoded by UMPS. PMID 6338005. Rhea 10380; KEGG R01870; MetaNetX MNXR102231.
- H+ + orotidine-5-phosphate -> CO2 + UMP in the cytosol. orotidine-5'-phosphate carboxy-lyase (UMP-forming) (EC 4.1.1.23), encoded by UMPS. PMID 856170, 8631878, 9042911. Rhea 11596; KEGG R00965; MetaNetX MNXR102190.
- dCTP + H2O -> dUTP + NH3 in the cytosol. dCTP aminohydrolase (EC 3.5.4.13), no gene assigned. Rhea 22680; KEGG R02325.
- dUTP + H2O -> dUMP + H+ + PPi in the cytosol. DUTP Diphosphatase, no gene assigned. Rhea 10249, 10248; MetaNetX MNXR97822.
- dADP + H2O + mitooxidized thioredoxin -> ADP + mitothioredoxin in the mitochondria. 2'-deoxyadenosine 5'-diphosphate:oxidized-thioredoxin 2'-oxidoreductase (EC 1.17.4.1), encoded by (RRM2B and TXN2 and RRM1 and RRM2) or (RRM2B and TXN and RRM1 and RRM2). PMID 5553404, 5671058. Rhea 28034; KEGG R02017; MetaNetX MNXR104066.
- H+ + mitooxidized thioredoxin + NADPH -> mitothioredoxin + NADP+ in the mitochondria. NADPH:oxidized-thioredoxin oxidoreductase (EC 1.8.1.9), encoded by TXNRD2 or TXNRD3 or TXNRD1. PMID 5553404, 5671058. Rhea 20345; KEGG R02016; MetaNetX MNXR104766.
- thioredoxin + UTP -> dUTP + H2O + oxidized thioredoxin in the nucleus. 2'-deoxyuridine 5'-triphosphate:oxydized-thioredoxin 2'-oxidoreductase (EC 1.17.4.1), encoded by (RRM2B and TXN2 and RRM1 and RRM2) or (RRM2B and TXN and RRM1 and RRM2). PMID 6997299, 8483833. KEGG R02023.
- deoxyuridine + dGTP -> dGDP + dUMP + H+ in the mitochondria. MAR06624 (EC 2.7.1.21), encoded by TK2. PMID 11812127. MetaNetX MNXR103518.
- dGDP + H2O + mitooxidized thioredoxin -> GDP + mitothioredoxin in the mitochondria. 2'-deoxyguanosine 5'-diphosphate:oxidized-thioredoxin 2'-oxidoreductase (EC 1.17.4.1), encoded by (RRM2B and TXN2 and RRM1 and RRM2) or (RRM2B and TXN and RRM1 and RRM2). PMID 5553404, 5671058. Rhea 28030; KEGG R02019; MetaNetX MNXR104066.
- 2-deoxy-D-ribose-1-phosphate + H2O -> deoxyribose + Pi in the cytosol. MAR08072, no gene assigned. MetaNetX MNXR94795.
- cytosine + H2O -> NH3 + uracil in the cytosol. Cytosine aminohydrolase, no gene assigned. Rhea 20605; KEGG R00974; MetaNetX MNXR96928.
- H2O + dGTP -> H+ + PPi + dGMP in the extracellular. 2-Deoxyguanosine 5-Triphosphate Pyrophosphohydrolase (EC 3.6.1.19), encoded by ITPA. PMID 15652174, 16752921, 17095758. Rhea 28365, 28362; MetaNetX MNXR102049.
- H2O + dTTP <-> H+ + Pi + dTDP in the extracellular. DTTP Nucleotidohydrolase (EC 3.6.1.39), encoded by ENTPD1 or ENTPD3 or ENTPD8. PMID 1320895, 6097526, 6297538. Rhea 19016, 19013; MetaNetX MNXR102048.
- H2O + dTDP <-> H+ + Pi + dTMP in the extracellular. DTDP Diphosphohydrolase (EC 3.6.1.5), encoded by ENTPD1 or ENTPD3 or ENTPD8. PMID 15652174, 16752921, 17095758. Rhea 64963, 64960; MetaNetX MNXR97807.

Genes: NME3, NME4, NME7, NME6, NME1, NME2, AGXT2, TXNRD3, TXNRD1, UCK1, UCK2, NT5C2, NT5C1A, NT5C3A, NT5C, NT5E, NT5C3B, NT5C1B, NT5M, CMPK1, CTPS2, CTPS1, CAD, UMPS, ACP3, RBAK, ENTPD2, ENTPD1, ENTPD3, CANT1, ENTPD5, ENTPD8, ENTPD4, ENTPD6, ENPP3, NUDT14, ENPP1, FAM20B, FN3KRP, NOL9, FN3K, FGGY, PKM, PKLR, ITPA, UPRT, DPYD, DPYSL2, DPYS, TYMP, DCK, AICDA, CDA, UPP2, UPP1, APOBEC4, DHODH, DTYMK, DUT, TYMS, UCKL1, UPB1, RRM2B, TXN2, RRM1, RRM2, TXN, TXNRD2, TK1, TK2, RPUSD4

Subsystem: Pyrimidine metabolism